Glycerophospholipid metabolism in Propionibacterium freudenreichii subsp. freudenreichii
Subsystem of KBase model GCF_000940845.1, a genome-scale metabolic model of Propionibacterium freudenreichii subsp. freudenreichii. It holds 73 reactions and 15 genes.
The model file names no subsystems; reactions are grouped by the subsystem or pathway that their identifiers have in BiGG, VMH, KEGG or MetaCyc, so a group may be only a fragment of its pathway.

reaction | equation | compartment | EC | gene rule | PMID
rxn08807_c0: Lysophospholipase L1 (2-acylglycerophosphoethanolamine, n-C16:1) (periplasm) | H2O + 1-Acyl-sn-glycero-3-phosphoethanolamine hexadec-9-enoyl ⇌ H+ + Glycerophosphoethanolamine + hexadecenoate | cytosol | 3.1.1.5 | RM25_RS02175 and RM25_RS10930 | -
rxn08838_c0: Lysophospholipase L2 (2-acylglycerophosphoethanolamine, n-C12:0) | H2O + 2-Acyl-sn-glycero-3-phosphoethanolamine dodecanoyl ⇌ H+ + Glycerophosphoethanolamine + ddca | cytosol | 3.1.1.5 | RM25_RS02175 and RM25_RS10930 | -
rxn08809_c0: Lysophospholipase L1 (2-acylglycerophosphoethanolamine, n-C18:1) (periplasm) | H2O + L-2-Lysophosphatidylethanolamine ⇌ H+ + Glycerophosphoethanolamine + octadecenoate | cytosol | 3.1.1.5 | RM25_RS02175 and RM25_RS10930 | -
rxn08841_c0: Lysophospholipase L2 (2-acylglycerophosphoethanolamine, n-C16:0) | H2O + 2-Acyl-sn-glycero-3-phosphoethanolamine (n-C16:0) ⇌ H+ + Palmitate + Glycerophosphoethanolamine | cytosol | 3.1.1.5 | RM25_RS02175 and RM25_RS10930 | -
rxn08799_c0: Lysophospholipase L1 (2-acylglycerophosphotidate, n-C16:0) (periplasm) | H2O + 1-hexadecanoyl-sn-glycerol 3-phosphate ⇌ 2 H+ + Glycerol-3-phosphate + Palmitate | cytosol | 3.1.1.5 | RM25_RS02175 and RM25_RS10930 | -
rxn08817_c0: Lysophospholipase L2 (2-acylglycerophosphotidate, n-C12:0) | H2O + 2-dodecanoyl-sn-glycerol 3-phosphate ⇌ 2 H+ + Glycerol-3-phosphate + ddca | cytosol | 3.1.1.5 | RM25_RS02175 and RM25_RS10930 | -
rxn08796_c0: Lysophospholipase L1 (2-acylglycerophosphotidate, n-C12:0) (periplasm) | H2O + 1-dodecanoyl-sn-glycerol 3-phosphate ⇌ H+ + Glycerol-3-phosphate + ddca | cytosol | 3.1.1.5 | RM25_RS02175 and RM25_RS10930 | -
rxn08823_c0: Lysophospholipase L2 (2-acylglycerophosphotidate, n-C18:1) | H2O + 2-octadec-11-enoyl-sn-glycerol 3-phosphate ⇌ 2 H+ + Glycerol-3-phosphate + octadecenoate | cytosol | 3.1.1.5 | RM25_RS02175 and RM25_RS10930 | -
rxn08802_c0: Lysophospholipase L1 (2-acylglycerophosphotidate, n-C18:1) (periplasm) | H2O + 1-octadec-11-enoyl-sn-glycerol 3-phosphate ⇌ 2 H+ + Glycerol-3-phosphate + octadecenoate | cytosol | 3.1.1.5 | RM25_RS02175 and RM25_RS10930 | -
rxn00612_c0: sn-Glycerol-3-phosphate:NADP+ 2-oxidoreductase | NADP + Glycerol-3-phosphate ⇌ NADPH + H+ + Glycerone-phosphate | cytosol | 1.1.1.94 | RM25_RS10840 | -
rxn00611_c0: sn-Glycerol-3-phosphate:NAD+ 2-oxidoreductase | NAD + Glycerol-3-phosphate ⇌ NADH + H+ + Glycerone-phosphate | cytosol | 1.1.1.8, 1.1.1.94 | RM25_RS10840 | -
rxn00616_c0: sn-Glycerol-3-phosphate:(acceptor) 2-oxidoreductase | FAD + H+ + Glycerol-3-phosphate ⇌ Glycerone-phosphate + FADH2 | cytosol | 1.1.5.3, 1.1.99.5 | glpB or glpA | -
rxn09111_c0: Phosphatidylglycerol synthase (n-C16:0) | Glycerol-3-phosphate + CDP-1,2-dihexadecanoylglycerol ⇌ CMP + Phosphatidylglycerophosphate dihexadecanoyl | cytosol | 2.7.8.5 | clsA and pgsA and pgsA | -
rxn09114_c0: Phosphatidylglycerol synthase (n-C18:1) | Glycerol-3-phosphate + CDP-1,2-dioctadec-11-enoylglycerol ⇌ CMP + Phosphatidylglycerophosphate dioctadec-11-enoyl | cytosol | 2.7.8.5 | pgsA and clsA and pgsA | -
rxn08822_c0: Lysophospholipase L2 (2-acylglycerophosphotidate, n-C18:0) | H2O + 2-octadecanoyl-sn-glycerol 3-phosphate ⇌ 2 H+ + Glycerol-3-phosphate + ocdca | cytosol | 3.1.1.5 | RM25_RS02175 and RM25_RS10930 | -
rxn08801_c0: Lysophospholipase L1 (2-acylglycerophosphotidate, n-C18:0) (periplasm) | H2O + 1-octadecanoyl-sn-glycerol 3-phosphate ⇌ H+ + Glycerol-3-phosphate + ocdca | cytosol | 3.1.1.5 | RM25_RS02175 and RM25_RS10930 | -
rxn08821_c0: Lysophospholipase L2 (2-acylglycerophosphotidate, n-C16:1) | H2O + 2-hexadec-9-enoyl-sn-glycerol 3-phosphate ⇌ 2 H+ + Glycerol-3-phosphate + hexadecenoate | cytosol | 3.1.1.5 | RM25_RS02175 and RM25_RS10930 | -
rxn09113_c0: Phosphatidylglycerol synthase (n-C18:0) | Glycerol-3-phosphate + CDP-1,2-dioctadecanoylglycerol ⇌ CMP + Phosphatidylglycerophosphate dioctadecanoyl | cytosol | 2.7.8.5 | pgsA and clsA and pgsA | -
rxn09106_c0: phosphatidylglycerol phosphate phosphatase (n-C18:0) | H2O + Phosphatidylglycerophosphate dioctadecanoyl → Phosphate + H+ + Phosphatidylglycerol dioctadecanoyl | cytosol | 3.1.3.27 | - | -
rxn08820_c0: Lysophospholipase L2 (2-acylglycerophosphotidate, n-C16:0) | H2O + 2-hexadecanoyl-sn-glycerol 3-phosphate ⇌ 2 H+ + Glycerol-3-phosphate + Palmitate | cytosol | 3.1.1.5 | RM25_RS02175 and RM25_RS10930 | -
rxn09110_c0: Phosphatidylglycerol synthase (n-C14:1) | Glycerol-3-phosphate + CDP-1,2-ditetradec-7-enoylglycerol ⇌ CMP + Phosphatidylglycerophosphate ditetradec-7-enoyl | cytosol | 2.7.8.5 | pgsA and clsA and pgsA | -
rxn01073_c0: sn-Glycero-3-phosphoethanolamine glycerophosphohydrolase | H2O + Glycerophosphoethanolamine ⇌ H+ + Glycerol-3-phosphate + Aminoethanol | cytosol | 3.1.4.2, 3.1.4.46 | RM25_RS05340 and RM25_RS10935 and RM25_RS00805 | -
rxn08818_c0: Lysophospholipase L2 (2-acylglycerophosphotidate, n-C14:0) | H2O + 2-tetradecanoyl-sn-glycerol 3-phosphate ⇌ 2 H+ + Glycerol-3-phosphate + Myristic acid | cytosol | 3.1.1.5 | RM25_RS02175 and RM25_RS10930 | -
rxn09109_c0: Phosphatidylglycerol synthase (n-C14:0) | Glycerol-3-phosphate + CDP-1,2-ditetradecanoylglycerol ⇌ CMP + Phosphatidylglycerophosphate ditetradecanoyl | cytosol | 2.7.8.5 | pgsA and clsA and pgsA | -
rxn08800_c0: Lysophospholipase L1 (2-acylglycerophosphotidate, n-C16:1) (periplasm) | H2O + 1-hexadec-9-enoyl-sn-glycerol 3-phosphate ⇌ 2 H+ + Glycerol-3-phosphate + hexadecenoate | cytosol | 3.1.1.5 | RM25_RS02175 and RM25_RS10930 | -
rxn08797_c0: Lysophospholipase L1 (2-acylglycerophosphotidate, n-C14:0) (periplasm) | H2O + 1-tetradecanoyl-sn-glycerol 3-phosphate ⇌ H+ + Glycerol-3-phosphate + Myristic acid | cytosol | 3.1.1.5 | RM25_RS02175 and RM25_RS10930 | -
rxn09108_c0: Phosphatidylglycerol synthase (n-C12:0) | Glycerol-3-phosphate + CDP-1,2-didodecanoylglycerol ⇌ CMP + Phosphatidylglycerophosphate didodecanoyl | cytosol | 2.7.8.5 | clsA and pgsA and pgsA | -
rxn09112_c0: Phosphatidylglycerol synthase (n-C16:1) | Glycerol-3-phosphate + CDP-1,2-dihexadec-9-enoylglycerol ⇌ CMP + Phosphatidylglycerophosphate dihexadec-9-enoyl | cytosol | 2.7.8.5 | clsA and pgsA and pgsA | -
rxn00621_c0: CTP:sn-glycerol-3-phosphate cytidylyltransferase | CTP + Glycerol-3-phosphate → PPi + CDPglycerol | cytosol | 2.7.7.39 | - | -
rxn08839_c0: Lysophospholipase L2 (2-acylglycerophosphoethanolamine, n-C14:0) | H2O + 2-Acyl-sn-glycero-3-phosphoethanolamine tetradecanoyl ⇌ H+ + Glycerophosphoethanolamine + Myristic acid | cytosol | 3.1.1.5 | RM25_RS02175 and RM25_RS10930 | -
rxn08844_c0: Lysophospholipase L2 (2-acylglycerophosphoethanolamine, n-C18:1) | H2O + 2-Acyl-sn-glycero-3-phosphoethanolamine octadec-11-enoyl ⇌ H+ + Glycerophosphoethanolamine + octadecenoate | cytosol | 3.1.1.5 | RM25_RS02175 and RM25_RS10930 | -
rxn08843_c0: Lysophospholipase L2 (2-acylglycerophosphoethanolamine, n-C18:0) | H2O + 2-Acyl-sn-glycero-3-phosphoethanolamine (n-C18:0) ⇌ H+ + Glycerophosphoethanolamine + ocdca | cytosol | 3.1.1.5 | RM25_RS02175 and RM25_RS10930 | -
rxn08804_c0: Lysophospholipase L1 (2-acylglycerophosphoethanolamine, n-C14:0) (periplasm) | H2O + 1-Acyl-sn-glycero-3-phosphoethanolamine tetradecanoyl ⇌ H+ + Glycerophosphoethanolamine + Myristic acid | cytosol | 3.1.1.5 | RM25_RS02175 and RM25_RS10930 | -
rxn08803_c0: Lysophospholipase L1 (2-acylglycerophosphoethanolamine, n-C12:0) (periplasm) | H2O + 1-Acyl-sn-glycero-3-phosphoethanolamine dodecanoyl ⇌ H+ + Glycerophosphoethanolamine + ddca | cytosol | 3.1.1.5 | RM25_RS02175 and RM25_RS10930 | -
rxn08806_c0: Lysophospholipase L1 (2-acylglycerophosphoethanolamine, n-C16:0) (periplasm) | H2O + 1-Acyl-sn-glycero-3-phosphoethanolamine hexadecanoyl ⇌ H+ + Palmitate + Glycerophosphoethanolamine | cytosol | 3.1.1.5 | RM25_RS02175 and RM25_RS10930 | -
rxn08813_c0: Lysophospholipase L1 (2-acylglycerophosphoglycerol, n-C16:0) (periplasm) | H2O + 1-Acyl-sn-glycero-3-phosphoglycerol hexadecanoyl ⇌ H+ + Palmitate + Glycerophosphoglycerol | cytosol | 3.1.1.5 | RM25_RS02175 and RM25_RS10930 | -
rxn08848_c0: Lysophospholipase L2 (2-acylglycerophosphoglycerol, n-C16:0) | H2O + 2-Acyl-sn-glycero-3-phosphoglycerol hexadecanoyl ⇌ H+ + Palmitate + Glycerophosphoglycerol | cytosol | 3.1.1.5 | RM25_RS02175 and RM25_RS10930 | -
rxn08669_c0: Glycerophosphodiester phosphodiesterase (Glycerophosphoglycerol) | H2O + Glycerophosphoglycerol → H+ + Glycerol-3-phosphate + Glycerol | cytosol | 3.1.4.46 | RM25_RS05340 and RM25_RS10935 and RM25_RS00805 | -
rxn08814_c0: Lysophospholipase L1 (2-acylglycerophosphoglycerol, n-C16:1) (periplasm) | H2O + 1-Acyl-sn-glycero-3-phosphoglycerol hexadec-9-enoyl ⇌ H+ + Glycerophosphoglycerol + hexadecenoate | cytosol | 3.1.1.5 | RM25_RS02175 and RM25_RS10930 | -
rxn08845_c0: Lysophospholipase L2 (2-acylglycerophosphoglycerol, n-C12:0) | H2O + 2-Acyl-sn-glycero-3-phosphoglycerol dodecanoyl ⇌ H+ + ddca + Glycerophosphoglycerol | cytosol | 3.1.1.5 | RM25_RS02175 and RM25_RS10930 | -
rxn08810_c0: Lysophospholipase L1 (2-acylglycerophosphoglycerol, n-C12:0) (periplasm) | H2O + 1-Acyl-sn-glycero-3-phosphoglycerol dodecanoyl ⇌ H+ + ddca + Glycerophosphoglycerol | cytosol | 3.1.1.5 | RM25_RS02175 and RM25_RS10930 | -
rxn08815_c0: Lysophospholipase L1 (2-acylglycerophosphoglycerol, n-C18:0) (periplasm) | H2O + 1-Acyl-sn-glycero-3-phosphoglycerol octadecanoyl ⇌ H+ + ocdca + Glycerophosphoglycerol | cytosol | 3.1.1.5 | RM25_RS02175 and RM25_RS10930 | -
rxn08850_c0: Lysophospholipase L2 (2-acylglycerophosphoglycerol, n-C18:0) | H2O + 2-Acyl-sn-glycero-3-phosphoglycerol octadecanoyl ⇌ H+ + ocdca + Glycerophosphoglycerol | cytosol | 3.1.1.5 | RM25_RS02175 and RM25_RS10930 | -
rxn09156_c0: Phospholipase A2 (phosphatidylethanolamine, n-C18:0) (periplasm) | 3 H+ + ocdca + L-2-Lysophosphatidylethanolamine → H2O + phosphatidylethanolamine dioctadecanoyl | cytosol | 3.1.1.4 | - | -
rxn08812_c0: Lysophospholipase L1 (2-acylglycerophosphoglycerol, n-C14:1) (periplasm) | H2O + 1-Acyl-sn-glycero-3-phosphoglycerol tetradec-7-enoyl ⇌ H+ + Glycerophosphoglycerol + tetradecenoate | cytosol | 3.1.1.5 | RM25_RS02175 and RM25_RS10930 | -
rxn08846_c0: Lysophospholipase L2 (2-acylglycerophosphoglycerol, n-C14:0) | H2O + 2-Acyl-sn-glycero-3-phosphoglycerol tetradecanoyl ⇌ H+ + Glycerophosphoglycerol + Myristic acid | cytosol | 3.1.1.5 | RM25_RS02175 and RM25_RS10930 | -
rxn08851_c0: Lysophospholipase L2 (2-acylglycerophosphoglycerol, n-C18:1) | H2O + 2-Acyl-sn-glycero-3-phosphoglycerol octadec-11-enoyl ⇌ H+ + Glycerophosphoglycerol + octadecenoate | cytosol | 3.1.1.5 | RM25_RS02175 and RM25_RS10930 | -
rxn08811_c0: Lysophospholipase L1 (2-acylglycerophosphoglycerol, n-C14:0) (periplasm) | H2O + 1-Acyl-sn-glycero-3-phosphoglycerol tetradecanoyl ⇌ H+ + Glycerophosphoglycerol + Myristic acid | cytosol | 3.1.1.5 | RM25_RS02175 and RM25_RS10930 | -
rxn08816_c0: Lysophospholipase L1 (2-acylglycerophosphoglycerol, n-C18:1) (periplasm) | H2O + 1-Acyl-sn-glycero-3-phosphoglycerol octadec-11-enoyl ⇌ H+ + Glycerophosphoglycerol + octadecenoate | cytosol | 3.1.1.5 | RM25_RS02175 and RM25_RS10930 | -
rxn08849_c0: Lysophospholipase L2 (2-acylglycerophosphoglycerol, n-C16:1) | H2O + 2-Acyl-sn-glycero-3-phosphoglycerol hexadec-9-enoyl ⇌ H+ + Glycerophosphoglycerol + hexadecenoate | cytosol | 3.1.1.5 | RM25_RS02175 and RM25_RS10930 | -
rxn08842_c0: Lysophospholipase L2 (2-acylglycerophosphoethanolamine, n-C16:1) | H2O + 2-Acyl-sn-glycero-3-phosphoethanolamine hexadec-9-enoyl ⇌ H+ + Glycerophosphoethanolamine + hexadecenoate | cytosol | 3.1.1.5 | RM25_RS02175 and RM25_RS10930 | -
rxn08805_c0: Lysophospholipase L1 (2-acylglycerophosphoethanolamine, n-C14:1) (periplasm) | H2O + 1-Acyl-sn-glycero-3-phosphoethanolamine tetradec-7-enoyl ⇌ H+ + Glycerophosphoethanolamine + tetradecenoate | cytosol | 3.1.1.5 | RM25_RS02175 and RM25_RS10930 | -
rxn08084_c0: 1-tetradecanoyl-sn-glycerol 3-phosphate O-acyltransferase (n-C14:0) | H+ + Myristoyl-ACP + 1-tetradecanoyl-sn-glycerol 3-phosphate → ACP + 1,2-ditetradecanoyl-sn-glycerol 3-phosphate | cytosol | 2.3.1.51 | RM25_RS04265 and RM25_RS00380 and RM25_RS11895 and RM25_RS07360 | -
rxn08307_c0: CDP-diacylglycerol synthetase (n-C14:0) | CTP + 1,2-ditetradecanoyl-sn-glycerol 3-phosphate ⇌ PPi + H+ + CDP-1,2-ditetradecanoylglycerol | cytosol | 2.7.7.41 | RM25_RS06875 | -
rxn08083_c0: 1-tetradecanoyl-sn-glycerol 3-phosphate O-acyltransferase (n-C12:0) | H+ + Dodecanoyl-ACP + 1-dodecanoyl-sn-glycerol 3-phosphate → ACP + 1,2-didodecanoyl-sn-glycerol 3-phosphate | cytosol | 2.3.1.51 | RM25_RS11895 and RM25_RS00380 and RM25_RS04265 and RM25_RS07360 | -
rxn08306_c0: CDP-diacylglycerol synthetase (n-C12:0) | CTP + 1,2-didodecanoyl-sn-glycerol 3-phosphate ⇌ PPi + H+ + CDP-1,2-didodecanoylglycerol | cytosol | 2.7.7.41 | RM25_RS06875 | -
rxn00758_c0: sn-Glycero-3-phosphocholine glycerophosphohydrolase | H2O + Glycerophosphocholine → H+ + Glycerol-3-phosphate + Choline | cytosol | 3.1.4.2, 3.1.4.46 | RM25_RS05340 and RM25_RS10935 and RM25_RS00805 | -
rxn08086_c0: 1-hexadecanoyl-sn-glycerol 3-phosphate O-acyltransferase (n-C16:0) | H+ + Palmitoyl-ACP + 1-hexadecanoyl-sn-glycerol 3-phosphate → ACP + 1,2-dihexadecanoyl-sn-glycerol 3-phosphate | cytosol | 2.3.1.51 | RM25_RS04265 and RM25_RS00380 and RM25_RS11895 and RM25_RS07360 | -
rxn08309_c0: CDP-diacylglycerol synthetase (n-C16:0) | CTP + 1,2-dihexadecanoyl-sn-glycerol 3-phosphate ⇌ PPi + H+ + CDP-1,2-dihexadecanoylglycerol | cytosol | 2.7.7.41 | RM25_RS06875 | -
rxn08798_c0: Lysophospholipase L1 (2-acylglycerophosphotidate, n-C14:1) (periplasm) | H2O + 1-tetradec-7-enoyl-sn-glycerol 3-phosphate → 2 H+ + Glycerol-3-phosphate + tetradecenoate | cytosol | 3.1.1.5 | RM25_RS02175 and RM25_RS10930 | -
rxn08085_c0: 1-tetradec-7-enoyl-sn-glycerol 3-phosphate O-acyltransferase (n-C14:1) | H+ + Tetradecenoyl-ACP + 1-tetradec-7-enoyl-sn-glycerol 3-phosphate → ACP + 1,2-ditetradec-7-enoyl-sn-glycerol 3-phosphate | cytosol | 2.3.1.51 | RM25_RS11895 and RM25_RS00380 and RM25_RS04265 and RM25_RS07360 | -
rxn08308_c0: CDP-diacylglycerol synthetase (n-C14:1) | CTP + 1,2-ditetradec-7-enoyl-sn-glycerol 3-phosphate ⇌ PPi + H+ + CDP-1,2-ditetradec-7-enoylglycerol | cytosol | 2.7.7.41 | RM25_RS06875 | -
rxn08847_c0: Lysophospholipase L2 (2-acylglycerophosphoglycerol, n-C14:1) | H2O + 2-Acyl-sn-glycero-3-phosphoglycerol tetradec-7-enoyl → H+ + Glycerophosphoglycerol + tetradecenoate | cytosol | 3.1.1.5 | RM25_RS02175 and RM25_RS10930 | -
rxn08089_c0: 1-octadec-7-enoyl-sn-glycerol 3-phosphate O-acyltransferase (n-C18:1) | H+ + Octadecenoyl-ACP + 1-octadec-11-enoyl-sn-glycerol 3-phosphate → ACP + 1,2-dioctadec-11-enoyl-sn-glycerol 3-phosphate | cytosol | 2.3.1.51 | RM25_RS11895 and RM25_RS04265 and RM25_RS07360 and RM25_RS00380 | -
rxn08312_c0: CDP-diacylglycerol synthetase (n-C18:1) | CTP + 1,2-dioctadec-11-enoyl-sn-glycerol 3-phosphate ⇌ PPi + H+ + CDP-1,2-dioctadec-11-enoylglycerol | cytosol | 2.7.7.41 | RM25_RS06875 | -
rxn08840_c0: Lysophospholipase L2 (2-acylglycerophosphoethanolamine, n-C14:1) | H2O + 2-Acyl-sn-glycero-3-phosphoethanolamine tetradec-7-enoyl → H+ + Glycerophosphoethanolamine + tetradecenoate | cytosol | 3.1.1.5 | RM25_RS02175 and RM25_RS10930 | -
rxn08088_c0: 1-octadecanoyl-sn-glycerol 3-phosphate O-acyltransferase (n-C18:0) | 2 H+ + Octadecanoyl-ACP + 1-octadecanoyl-sn-glycerol 3-phosphate → ACP + 1,2-dioctadecanoyl-sn-glycerol 3-phosphate | cytosol | 2.3.1.51 | RM25_RS04265 and RM25_RS00380 and RM25_RS11895 and RM25_RS07360 | -
rxn08311_c0: CDP-diacylglycerol synthetase (n-C18:0) | CTP + 1,2-dioctadecanoyl-sn-glycerol 3-phosphate ⇌ PPi + H+ + CDP-1,2-dioctadecanoylglycerol | cytosol | 2.7.7.41 | RM25_RS06875 | -
rxn08299_c0: diacylglycerol kinase (n-C18:0) | ADP + 1,2-dioctadecanoyl-sn-glycerol 3-phosphate → ATP + 1,2-Diacyl-sn-glycerol dioctadecanoyl | cytosol | 2.7.1.107 | - | -
rxn08087_c0: 1-hexadec-7-enoyl-sn-glycerol 3-phosphate O-acyltransferase (n-C16:1) | H+ + Hexadecenoyl-ACP + 1-hexadec-9-enoyl-sn-glycerol 3-phosphate → ACP + 1,2-dihexadec-9-enoyl-sn-glycerol 3-phosphate | cytosol | 2.3.1.51 | RM25_RS11895 and RM25_RS00380 and RM25_RS04265 and RM25_RS07360 | -
rxn08310_c0: CDP-diacylglycerol synthetase (n-C16:1) | CTP + 1,2-dihexadec-9-enoyl-sn-glycerol 3-phosphate ⇌ PPi + H+ + CDP-1,2-dihexadec-9-enoylglycerol | cytosol | 2.7.7.41 | RM25_RS06875 | -
rxn08808_c0: Lysophospholipase L1 (2-acylglycerophosphoethanolamine, n-C18:0) (periplasm) | H2O + H+ + L-2-Lysophosphatidylethanolamine → Glycerophosphoethanolamine + ocdca | cytosol | 3.1.1.5 | RM25_RS02175 and RM25_RS10930 | -
rxn08819_c0: Lysophospholipase L2 (2-acylglycerophosphotidate, n-C14:1) | H2O + 2-tetradec-7-enoyl-sn-glycerol 3-phosphate → 2 H+ + Glycerol-3-phosphate + tetradecenoate | cytosol | 3.1.1.5 | RM25_RS02175 and RM25_RS10930 | -